Geraniol degradation in Corallococcus coralloides (strain ATCC 25202 / DSM 2259 / NBRC 100086 / M2)
Subsystem of Path2Models BMID000000141142, a genome-scale metabolic model of Corallococcus coralloides (strain ATCC 25202 / DSM 2259 / NBRC 100086 / M2). It holds 10 reactions and 13 genes.
The model assigns no subsystems; reactions are grouped by the KEGG pathway of their KEGG reaction, so a group may be only a fragment of its pathway. Arrows are two-way because the pipeline did not curate directions.

1. Geranoyl-CoA:carbon-dioxide ligase (ADP-forming) (MNXR59486_i), EC 6.4.1.5
   2 H(+) + 3-(4-methylpent-3-en-1-yl)pent-2-enedioyl-CoA + ADP + phosphate <-> ATP + bicarbonate + Geranoyl-CoA  (intracellular)
   Genes: COCOR_03097 or COCOR_03098
   KEGG R03494

2. R08089 (MNXR60652_i), EC 1.3.99.-
   AH2 + Geranoyl-CoA <-> citronellyll-CoA + an oxidized electron acceptor  (intracellular)
   Genes: COCOR_03095 or COCOR_05087
   KEGG R08089

3. 3-hydroxy-5-methylhex-4-enoyl-CoA hydro-lyase (MNXR17832_i), EC 4.2.1.-, 4.2.1.17
   H2O + (2E)-5-methylhexa-2,4-dienoyl-CoA <-> 3-hydroxy-5-methylhex-4-enoyl-CoA  (intracellular)
   Genes: COCOR_02168 or COCOR_02198 or COCOR_03099 or COCOR_03377 or COCOR_05339 or COCOR_06057
   KEGG R08093

4. 3-hydroxy-5-methylhex-4-enoyl-CoA:NAD+ oxidoreductase (MNXR17833_i), EC 1.1.1.35
   H(+) + NADH(2-) + 5-methyl-3-oxo-4-hexenoyl-CoA <-> 3-hydroxy-5-methylhex-4-enoyl-CoA + NAD(+)  (intracellular)
   Genes: COCOR_02168 or COCOR_02198
   KEGG R08094

5. R08087 (MNXR17827_i), EC 1.2.1.-
   H2O + (R)-(+)-citronellal + NAD(+) <-> H(+) + H(+) + NADH(2-) + citronellate  (intracellular)
   Genes: COCOR_03096 or COCOR_04905
   KEGG R08087

6. R08096 (MNXR17835_i), EC 1.2.1.-
   H2O + (S)-(-)-citronellal + NAD(+) <-> H(+) + H(+) + NADH(2-) + citronellate  (intracellular)
   Genes: COCOR_03096 or COCOR_04905
   KEGG R08096

7. alcohol dehydrogenase [NAD(P)+] (MNXR61377_i), EC 1.1.1.-
   (R)-(+)-citronellol + NAD(+) <-> H(+) + NADH(2-) + (R)-(+)-citronellal  (intracellular)
   Genes: COCOR_03096 or COCOR_04905
   KEGG R10125

8. R08084 (MNXR17824_i), EC 1.1.1.183
   H(+) + (R)-(+)-citronellal + NADPH <-> NADP(+) + (R)-(+)-citronellol  (intracellular)
   Genes: COCOR_03096 or COCOR_04905
   KEGG R08084

9. alcohol dehydrogenase [NAD(P)+] (MNXR61378_i), EC 1.1.1.-
   H(+) + NADH(2-) + (S)-(-)-citronellal <-> NAD(+) + (S)-(-)-citronellol  (intracellular)
   Genes: COCOR_03096 or COCOR_04905
   KEGG R10126

10. 3-hydroxy-3-(4-methylpent-3-en-1-yl)glutaryl-CoA acetate-lyase (7-methyl-3-oxooct-6-enoyl-CoA-forming) (MNXR56735_i), EC 4.1.3.26, 4.1.3.4
   4 H(+) + acetate + 7-methyl-3-oxooct-6-enoyl-CoA OK <-> 4 H(+) + 3-hydroxy-3-(4-methylpent-3-en-1-yl)glutaryl-CoA(5-)  (intracellular)
   Genes: COCOR_04250
   KEGG R08090